Alanine, aspartate and glutamate metabolism in an organism or community that the file does not name
Subsystem of AAA027L06 (joshamilton/Hamilton_acI_2017), a genome-scale metabolic model of an organism or community that the file does not name. It holds 11 reactions and 11 genes.
The model file names no subsystems; reactions are grouped by the subsystem or pathway that their identifiers have in BiGG, VMH, KEGG or MetaCyc, so a group may be only a fragment of its pathway.

1. L-1-Pyrroline-5-carboxylate:NAD+ oxidoreductase (rxn00503_c), EC 1.5.1.12
   1-Pyrroline-5-carboxylate <=> L-Glutamate  (cytosol)
   Genes: AAA027L06_CDS_2371

2. L-Glutamate:ammonia ligase (ADP-forming) (rxn00187_c), EC 6.3.1.2
   L-Glutamate => L-Glutamine  (cytosol)
   Genes: AAA027L06_CDS_1710 or AAA027L06_CDS_2226

3. L-Glutamate:NADP+ oxidoreductase (deaminating) (rxn00184_c), EC 1.4.1.3, 1.4.1.4
   L-Glutamate <=> 2-Oxoglutarate  (cytosol)
   Genes: AAA027L06_CDS_1447

4. L-Glutamate:NAD+ oxidoreductase (deaminating) (rxn00182_c), EC 1.4.1.2, 1.4.1.3, 1.4.1.4
   L-Glutamate <=> 2-Oxoglutarate  (cytosol)
   Genes: AAA027L06_CDS_1447

5. L-Aspartic acid:oxygen oxidoreductase (deaminating) (rxn00262_c), EC 1.4.3.16, 1.4.3.2
   L-Aspartate => Oxaloacetate  (cytosol)
   Genes: AAA027L06_CDS_1355

6. L-Aspartate:2-oxoglutarate aminotransferase (rxn00260_c), EC 2.6.1.1
   L-Aspartate <=> Oxaloacetate  (cytosol)
   Genes: AAA027L06_CDS_2002

7. L-Glutamine:D-fructose-6-phosphate aminotransferase (hexose (rxn00555_c), EC 2.6.1.16
   D-fructose-6-phosphate <=> D-Glucosamine phosphate  (cytosol)
   Genes: AAA027L06_CDS_1745

8. L-Citrulline:L-aspartate ligase (AMP-forming) (rxn01434_c), EC 6.3.4.5
   L-Aspartate + Citrulline <=> L-Argininosuccinate  (cytosol)
   Genes: AAA027L06_CDS_2170

9. N-(L-Argininosuccinate) arginie-lyase (rxn00802_c), EC 4.3.2.1
   L-Argininosuccinate <=> L-Arginine + Fumarate  (cytosol)
   Genes: AAA027L06_CDS_1496

10. L-Alanine:NAD+ oxidoreductase (deaminating) (rxn00278_c), EC 1.4.1.1
   L-Alanine <=> Pyruvate  (cytosol)
   Genes: AAA027L06_CDS_1874

11. 4-Aminobutanoate:2-oxoglutarate aminotransferase (rxn01204_c), EC 2.6.1.19
   GABA <=> 4-Oxobutanoate  (cytosol)
   Genes: AAA027L06_CDS_1566

Genes: AAA027L06_CDS_1496, AAA027L06_CDS_2371, AAA027L06_CDS_1710, AAA027L06_CDS_2226, AAA027L06_CDS_1355, AAA027L06_CDS_1745, AAA027L06_CDS_2002, AAA027L06_CDS_2170, AAA027L06_CDS_1447, AAA027L06_CDS_1874, AAA027L06_CDS_1566